One subsystem of bin33_IDBA_re-assembly_contigs.fa_assembly.RAST.mdl (vicru93/Community-scale-metabolic-modelling-in-AD), a genome-scale metabolic model of an organism or community that the file does not name: 59 reactions and 88 genes.
The model file names no subsystems; reactions are grouped by the subsystem or pathway that their identifiers have in BiGG, VMH, KEGG or MetaCyc, so a group may be only a fragment of its pathway.

- H+ [extracellular space] + 4-Hydroxybenzoate [extracellular space] ⇌ H+ [cytosol] + 4-Hydroxybenzoate [cytosol]. 4-Hydroxybenzoate transport via proton symport, encoded by bin33_IDBA_re-assembly_contigs.fa_assembly.RAST.CDS.56 and bin33_IDBA_re-assembly_contigs.fa_assembly.RAST.CDS.56_mRNA.
- H2O [cytosol] + ATP [cytosol] + L-methionine R-oxide [extracellular space] → ADP [cytosol] + Phosphate [cytosol] + H+ [cytosol] + L-methionine R-oxide [cytosol]. L-methionine R-oxide transport via ABC system, encoded by bin33_IDBA_re-assembly_contigs.fa_assembly.RAST.CDS.1154 and bin33_IDBA_re-assembly_contigs.fa_assembly.RAST.CDS.1152 and bin33_IDBA_re-assembly_contigs.fa_assembly.RAST.CDS.1152_mRNA and bin33_IDBA_re-assembly_contigs.fa_assembly.RAST.CDS.1154_mRNA.
- H2O [cytosol] + ATP [cytosol] + Pb [cytosol] → ADP [cytosol] + Phosphate [cytosol] + H+ [cytosol] + Pb [extracellular space]. Lead (Pb+2) ABC transporter, encoded by bin33_IDBA_re-assembly_contigs.fa_assembly.RAST.CDS.1075 and bin33_IDBA_re-assembly_contigs.fa_assembly.RAST.CDS.1413 and bin33_IDBA_re-assembly_contigs.fa_assembly.RAST.CDS.1739.
- H2O [cytosol] + ATP [cytosol] + L-alanylglycine [extracellular space] → ADP [cytosol] + Phosphate [cytosol] + H+ [cytosol] + L-alanylglycine [cytosol]. oligopeptide-transporting ATPase (EC 3.6.3.23), encoded by bin33_IDBA_re-assembly_contigs.fa_assembly.RAST.CDS.841_mRNA and bin33_IDBA_re-assembly_contigs.fa_assembly.RAST.CDS.588 and bin33_IDBA_re-assembly_contigs.fa_assembly.RAST.CDS.588_mRNA and bin33_IDBA_re-assembly_contigs.fa_assembly.RAST.CDS.841.
- H2O [cytosol] + ATP [cytosol] + ala-L-Thr-L [extracellular space] → ADP [cytosol] + Phosphate [cytosol] + H+ [cytosol] + ala-L-Thr-L [cytosol]. Dipeptide transport via ABC system (ala-thr) (EC 3.A.1.5.-), encoded by bin33_IDBA_re-assembly_contigs.fa_assembly.RAST.CDS.841_mRNA and bin33_IDBA_re-assembly_contigs.fa_assembly.RAST.CDS.588 and bin33_IDBA_re-assembly_contigs.fa_assembly.RAST.CDS.588_mRNA and bin33_IDBA_re-assembly_contigs.fa_assembly.RAST.CDS.841.
- PPi [cytosol] + H+ [cytosol] → PPi [extracellular space] + H+ [extracellular space]. phosphate ABC transporter permease protein, encoded by bin33_IDBA_re-assembly_contigs.fa_assembly.RAST.CDS.1020_mRNA and bin33_IDBA_re-assembly_contigs.fa_assembly.RAST.CDS.1020.
- H2O [cytosol] + ATP [cytosol] + ala-L-glu-L [extracellular space] → ADP [cytosol] + Phosphate [cytosol] + H+ [cytosol] + ala-L-glu-L [cytosol]. Dipeptide transport via ABC system (ala-glu) (EC 3.A.1.5.-), encoded by bin33_IDBA_re-assembly_contigs.fa_assembly.RAST.CDS.841_mRNA and bin33_IDBA_re-assembly_contigs.fa_assembly.RAST.CDS.588 and bin33_IDBA_re-assembly_contigs.fa_assembly.RAST.CDS.588_mRNA and bin33_IDBA_re-assembly_contigs.fa_assembly.RAST.CDS.841.
- Phosphoenolpyruvate [cytosol] + Salicin [extracellular space] ⇌ Pyruvate [cytosol] + Salicin-6P [cytosol]. salicin transport via PEP:Pyr PTS, encoded by bin33_IDBA_re-assembly_contigs.fa_assembly.RAST.CDS.802 and bin33_IDBA_re-assembly_contigs.fa_assembly.RAST.CDS.803 and bin33_IDBA_re-assembly_contigs.fa_assembly.RAST.CDS.802_mRNA and bin33_IDBA_re-assembly_contigs.fa_assembly.RAST.CDS.803_mRNA.
- Phosphoenolpyruvate [cytosol] + D-Fructose [extracellular space] ⇌ Pyruvate [cytosol] + D-fructose-1-phosphate [cytosol]. D-fructose transport via PEP:Pyr PTS, encoded by bin33_IDBA_re-assembly_contigs.fa_assembly.RAST.CDS.802 and bin33_IDBA_re-assembly_contigs.fa_assembly.RAST.CDS.803 and bin33_IDBA_re-assembly_contigs.fa_assembly.RAST.CDS.802_mRNA and bin33_IDBA_re-assembly_contigs.fa_assembly.RAST.CDS.803_mRNA.
- Phosphoenolpyruvate [cytosol] + D-Mannitol [extracellular space] ⇌ Pyruvate [cytosol] + D-mannitol-1-phosphate [cytosol]. mannitol transport via PEP:Pyr PTS, encoded by bin33_IDBA_re-assembly_contigs.fa_assembly.RAST.CDS.802 and bin33_IDBA_re-assembly_contigs.fa_assembly.RAST.CDS.803_mRNA and bin33_IDBA_re-assembly_contigs.fa_assembly.RAST.CDS.803 and bin33_IDBA_re-assembly_contigs.fa_assembly.RAST.CDS.802_mRNA and bin33_IDBA_re-assembly_contigs.fa_assembly.RAST.CDS.1663.
- Phosphoenolpyruvate [cytosol] + Sucrose [extracellular space] ⇌ Pyruvate [cytosol] + 6-Phosphosucrose [cytosol]. sucrose transport via PEP:Pyr PTS, encoded by bin33_IDBA_re-assembly_contigs.fa_assembly.RAST.CDS.802 and bin33_IDBA_re-assembly_contigs.fa_assembly.RAST.CDS.803 and bin33_IDBA_re-assembly_contigs.fa_assembly.RAST.CDS.802_mRNA and bin33_IDBA_re-assembly_contigs.fa_assembly.RAST.CDS.803_mRNA.
- Phosphoenolpyruvate [cytosol] + Dulcose [extracellular space] ⇌ Pyruvate [cytosol] + Galactitol 1-phosphate [cytosol]. Galactitol transport via PEP:Pyr PTS, encoded by bin33_IDBA_re-assembly_contigs.fa_assembly.RAST.CDS.802 and bin33_IDBA_re-assembly_contigs.fa_assembly.RAST.CDS.803_mRNA and bin33_IDBA_re-assembly_contigs.fa_assembly.RAST.CDS.803 and bin33_IDBA_re-assembly_contigs.fa_assembly.RAST.CDS.802_mRNA and bin33_IDBA_re-assembly_contigs.fa_assembly.RAST.CDS.1063_mRNA and bin33_IDBA_re-assembly_contigs.fa_assembly.RAST.CDS.1063 and bin33_IDBA_re-assembly_contigs.fa_assembly.RAST.CDS.1061.
- Phosphoenolpyruvate [cytosol] + N-Acetyl-D-glucosamine [extracellular space] ⇌ Pyruvate [cytosol] + N-Acetyl-D-glucosamine 6-phosphate [cytosol]. N-Acetyl-D-glucosamine transport via PEP:Pyr PTS, encoded by bin33_IDBA_re-assembly_contigs.fa_assembly.RAST.CDS.802 and bin33_IDBA_re-assembly_contigs.fa_assembly.RAST.CDS.803 and bin33_IDBA_re-assembly_contigs.fa_assembly.RAST.CDS.802_mRNA and bin33_IDBA_re-assembly_contigs.fa_assembly.RAST.CDS.803_mRNA.
- Phosphoenolpyruvate [cytosol] + TRHL [extracellular space] ⇌ Pyruvate [cytosol] + Trehalose 6-phosphate [cytosol]. trehalose transport via PEP:Pyr PTS, encoded by bin33_IDBA_re-assembly_contigs.fa_assembly.RAST.CDS.802 and bin33_IDBA_re-assembly_contigs.fa_assembly.RAST.CDS.803 and bin33_IDBA_re-assembly_contigs.fa_assembly.RAST.CDS.802_mRNA and bin33_IDBA_re-assembly_contigs.fa_assembly.RAST.CDS.803_mRNA.
- H2O [cytosol] + ATP [cytosol] + Gly-Met [extracellular space] → ADP [cytosol] + Phosphate [cytosol] + H+ [cytosol] + Gly-Met [cytosol]. oligopeptide-transporting ATPase (EC 3.6.3.23), encoded by bin33_IDBA_re-assembly_contigs.fa_assembly.RAST.CDS.841_mRNA and bin33_IDBA_re-assembly_contigs.fa_assembly.RAST.CDS.588 and bin33_IDBA_re-assembly_contigs.fa_assembly.RAST.CDS.588_mRNA and bin33_IDBA_re-assembly_contigs.fa_assembly.RAST.CDS.841.
- H2O [cytosol] + ATP [cytosol] + L-Methionine [extracellular space] → ADP [cytosol] + Phosphate [cytosol] + L-Methionine [cytosol] + H+ [cytosol]. nonpolar-amino-acid-transporting ATPase (EC 3.6.3.22), encoded by bin33_IDBA_re-assembly_contigs.fa_assembly.RAST.CDS.1152_mRNA and bin33_IDBA_re-assembly_contigs.fa_assembly.RAST.CDS.231 and bin33_IDBA_re-assembly_contigs.fa_assembly.RAST.CDS.1153 and bin33_IDBA_re-assembly_contigs.fa_assembly.RAST.CDS.347 and bin33_IDBA_re-assembly_contigs.fa_assembly.RAST.CDS.1154_mRNA and bin33_IDBA_re-assembly_contigs.fa_assembly.RAST.CDS.1152 and bin33_IDBA_re-assembly_contigs.fa_assembly.RAST.CDS.1154.
- H2O [cytosol] + ATP [cytosol] + ala-L-asp-L [extracellular space] → ADP [cytosol] + Phosphate [cytosol] + H+ [cytosol] + ala-L-asp-L [cytosol]. oligopeptide-transporting ATPase (EC 3.6.3.23), encoded by bin33_IDBA_re-assembly_contigs.fa_assembly.RAST.CDS.841_mRNA and bin33_IDBA_re-assembly_contigs.fa_assembly.RAST.CDS.588 and bin33_IDBA_re-assembly_contigs.fa_assembly.RAST.CDS.588_mRNA and bin33_IDBA_re-assembly_contigs.fa_assembly.RAST.CDS.841.
- H2O [cytosol] + ATP [cytosol] + Gly-Phe [extracellular space] → ADP [cytosol] + Phosphate [cytosol] + H+ [cytosol] + Gly-Phe [cytosol]. Gly-Phe ABC transporters (EC 3.A.1.5.-), encoded by bin33_IDBA_re-assembly_contigs.fa_assembly.RAST.CDS.841_mRNA and bin33_IDBA_re-assembly_contigs.fa_assembly.RAST.CDS.588 and bin33_IDBA_re-assembly_contigs.fa_assembly.RAST.CDS.588_mRNA and bin33_IDBA_re-assembly_contigs.fa_assembly.RAST.CDS.841.
- H2O [cytosol] + ATP [cytosol] + Gly-Cys [extracellular space] → ADP [cytosol] + Phosphate [cytosol] + H+ [cytosol] + Gly-Cys [cytosol]. Gly-Cys ABC transporters (EC 3.A.1.5.-), encoded by bin33_IDBA_re-assembly_contigs.fa_assembly.RAST.CDS.841_mRNA and bin33_IDBA_re-assembly_contigs.fa_assembly.RAST.CDS.588 and bin33_IDBA_re-assembly_contigs.fa_assembly.RAST.CDS.588_mRNA and bin33_IDBA_re-assembly_contigs.fa_assembly.RAST.CDS.847 and bin33_IDBA_re-assembly_contigs.fa_assembly.RAST.CDS.841 and bin33_IDBA_re-assembly_contigs.fa_assembly.RAST.CDS.846 and bin33_IDBA_re-assembly_contigs.fa_assembly.RAST.CDS.1553.
- H2O [cytosol] + ATP [cytosol] + Gly-Gln [extracellular space] → ADP [cytosol] + Phosphate [cytosol] + H+ [cytosol] + Gly-Gln [cytosol]. oligopeptide-transporting ATPase (EC 3.6.3.23), encoded by bin33_IDBA_re-assembly_contigs.fa_assembly.RAST.CDS.841_mRNA and bin33_IDBA_re-assembly_contigs.fa_assembly.RAST.CDS.588 and bin33_IDBA_re-assembly_contigs.fa_assembly.RAST.CDS.588_mRNA and bin33_IDBA_re-assembly_contigs.fa_assembly.RAST.CDS.841.
- H2O [cytosol] + ATP [cytosol] + Amylotriose [extracellular space] → ADP [cytosol] + Phosphate [cytosol] + H+ [cytosol] + Amylotriose [cytosol]. ATP phosphohydrolase (disaccharide-importing) (EC 3.6.3.18), encoded by bin33_IDBA_re-assembly_contigs.fa_assembly.RAST.CDS.2025 and bin33_IDBA_re-assembly_contigs.fa_assembly.RAST.CDS.2025_mRNA.
- H2O [cytosol] + ATP [cytosol] + Vitamin B12r [extracellular space] → ADP [cytosol] + Phosphate [cytosol] + H+ [cytosol] + Vitamin B12r [cytosol]. ATP phosphohydrolase (vitamin B12-importing) (EC 3.6.3.33), encoded by bin33_IDBA_re-assembly_contigs.fa_assembly.RAST.CDS.350_mRNA and bin33_IDBA_re-assembly_contigs.fa_assembly.RAST.CDS.350.
- H2O [cytosol] + ATP [cytosol] + Heme [extracellular space] → ADP [cytosol] + Phosphate [cytosol] + Heme [cytosol] + H+ [cytosol]. Heme transport via ABC system, encoded by (bin33_IDBA_re-assembly_contigs.fa_assembly.RAST.CDS.2181_mRNA and bin33_IDBA_re-assembly_contigs.fa_assembly.RAST.CDS.2181) or (bin33_IDBA_re-assembly_contigs.fa_assembly.RAST.CDS.2180_mRNA and bin33_IDBA_re-assembly_contigs.fa_assembly.RAST.CDS.2180).
- H2O [cytosol] + ATP [cytosol] + Thyminose [extracellular space] → ADP [cytosol] + Phosphate [cytosol] + H+ [cytosol] + Thyminose [cytosol]. monosaccharide-transporting ATPase (EC 3.6.3.17), encoded by bin33_IDBA_re-assembly_contigs.fa_assembly.RAST.CDS.307_mRNA and bin33_IDBA_re-assembly_contigs.fa_assembly.RAST.CDS.307.
- H2O [cytosol] + ATP [cytosol] + Maltose [extracellular space] → ADP [cytosol] + Phosphate [cytosol] + H+ [cytosol] + Maltose [cytosol]. Maltose-ABC transport (EC 3.6.3.19, 3.6.3.18), encoded by (bin33_IDBA_re-assembly_contigs.fa_assembly.RAST.CDS.2025 and bin33_IDBA_re-assembly_contigs.fa_assembly.RAST.CDS.2025_mRNA) or (bin33_IDBA_re-assembly_contigs.fa_assembly.RAST.CDS.1655_mRNA and bin33_IDBA_re-assembly_contigs.fa_assembly.RAST.CDS.2024_mRNA and bin33_IDBA_re-assembly_contigs.fa_assembly.RAST.CDS.2023 and bin33_IDBA_re-assembly_contigs.fa_assembly.RAST.CDS.1655 and bin33_IDBA_re-assembly_contigs.fa_assembly.RAST.CDS.2023_mRNA and bin33_IDBA_re-assembly_contigs.fa_assembly.RAST.CDS.1896 and bin33_IDBA_re-assembly_contigs.fa_assembly.RAST.CDS.2024 and bin33_IDBA_re-assembly_contigs.fa_assembly.RAST.CDS.1896_mRNA) or (bin33_IDBA_re-assembly_contigs.fa_assembly.RAST.CDS.187 and bin33_IDBA_re-assembly_contigs.fa_assembly.RAST.CDS.187_mRNA and bin33_IDBA_re-assembly_contigs.fa_assembly.RAST.CDS.10_mRNA and bin33_IDBA_re-assembly_contigs.fa_assembly.RAST.CDS.10).
- H2O [cytosol] + ATP [cytosol] + Gly-Tyr [extracellular space] → ADP [cytosol] + Phosphate [cytosol] + H+ [cytosol] + Gly-Tyr [cytosol]. Gly-Try ABC transporters (EC 3.A.1.5.-), encoded by bin33_IDBA_re-assembly_contigs.fa_assembly.RAST.CDS.841_mRNA and bin33_IDBA_re-assembly_contigs.fa_assembly.RAST.CDS.588 and bin33_IDBA_re-assembly_contigs.fa_assembly.RAST.CDS.588_mRNA and bin33_IDBA_re-assembly_contigs.fa_assembly.RAST.CDS.841.
- Mn2+ [extracellular space] + H+ [extracellular space] → Mn2+ [cytosol] + H+ [cytosol]. manganese transport in via proton symport (EC 2.A.55.-.-), encoded by bin33_IDBA_re-assembly_contigs.fa_assembly.RAST.CDS.561_mRNA and bin33_IDBA_re-assembly_contigs.fa_assembly.RAST.CDS.562_mRNA and bin33_IDBA_re-assembly_contigs.fa_assembly.RAST.CDS.561 and bin33_IDBA_re-assembly_contigs.fa_assembly.RAST.CDS.562.
- H2O [cytosol] + ATP [cytosol] + L-Methionine S-oxide [extracellular space] → ADP [cytosol] + Phosphate [cytosol] + H+ [cytosol] + L-Methionine S-oxide [cytosol]. L-methionine S-oxide transport via ABC system, encoded by bin33_IDBA_re-assembly_contigs.fa_assembly.RAST.CDS.1154 and bin33_IDBA_re-assembly_contigs.fa_assembly.RAST.CDS.1152 and bin33_IDBA_re-assembly_contigs.fa_assembly.RAST.CDS.1152_mRNA and bin33_IDBA_re-assembly_contigs.fa_assembly.RAST.CDS.1154_mRNA.
- H2O [cytosol] + ATP [cytosol] + Ala-Leu [extracellular space] → ADP [cytosol] + Phosphate [cytosol] + H+ [cytosol] + Ala-Leu [cytosol]. oligopeptide-transporting ATPase (EC 3.6.3.23), encoded by bin33_IDBA_re-assembly_contigs.fa_assembly.RAST.CDS.841_mRNA and bin33_IDBA_re-assembly_contigs.fa_assembly.RAST.CDS.588 and bin33_IDBA_re-assembly_contigs.fa_assembly.RAST.CDS.588_mRNA and bin33_IDBA_re-assembly_contigs.fa_assembly.RAST.CDS.841.
- H2O [cytosol] + ATP [cytosol] + gly-asp-L [extracellular space] → ADP [cytosol] + Phosphate [cytosol] + H+ [cytosol] + gly-asp-L [cytosol]. oligopeptide-transporting ATPase (EC 3.6.3.23), encoded by bin33_IDBA_re-assembly_contigs.fa_assembly.RAST.CDS.841_mRNA and bin33_IDBA_re-assembly_contigs.fa_assembly.RAST.CDS.588 and bin33_IDBA_re-assembly_contigs.fa_assembly.RAST.CDS.588_mRNA and bin33_IDBA_re-assembly_contigs.fa_assembly.RAST.CDS.841.
- H2O [cytosol] + ATP [cytosol] + gly-pro-L [extracellular space] → ADP [cytosol] + Phosphate [cytosol] + H+ [cytosol] + gly-pro-L [cytosol]. Dipeptide transport via ABC system (gly-pro-L) (EC 3.A.1.5.-), encoded by bin33_IDBA_re-assembly_contigs.fa_assembly.RAST.CDS.841_mRNA and bin33_IDBA_re-assembly_contigs.fa_assembly.RAST.CDS.588 and bin33_IDBA_re-assembly_contigs.fa_assembly.RAST.CDS.588_mRNA and bin33_IDBA_re-assembly_contigs.fa_assembly.RAST.CDS.841.
- Mg [cytosol] ⇌ Mg [extracellular space]. magnesium transport in/out via permease (no H+) (EC 1.A.35.-.-), encoded by bin33_IDBA_re-assembly_contigs.fa_assembly.RAST.CDS.530_mRNA and bin33_IDBA_re-assembly_contigs.fa_assembly.RAST.CDS.530.
- H2O [cytosol] + ATP [cytosol] + Gly-Leu [extracellular space] → ADP [cytosol] + Phosphate [cytosol] + H+ [cytosol] + Gly-Leu [cytosol]. Gly-Leu ABC transporters (EC 3.A.1.5.-), encoded by bin33_IDBA_re-assembly_contigs.fa_assembly.RAST.CDS.841_mRNA and bin33_IDBA_re-assembly_contigs.fa_assembly.RAST.CDS.588 and bin33_IDBA_re-assembly_contigs.fa_assembly.RAST.CDS.588_mRNA and bin33_IDBA_re-assembly_contigs.fa_assembly.RAST.CDS.841.
- H2O [cytosol] + ATP [cytosol] + L-Isoleucine [extracellular space] → ADP [cytosol] + Phosphate [cytosol] + H+ [cytosol] + L-Isoleucine [cytosol]. nonpolar-amino-acid-transporting ATPase (EC 3.6.3.22), encoded by bin33_IDBA_re-assembly_contigs.fa_assembly.RAST.CDS.1286_mRNA and bin33_IDBA_re-assembly_contigs.fa_assembly.RAST.CDS.2316 and bin33_IDBA_re-assembly_contigs.fa_assembly.RAST.CDS.1288_mRNA and bin33_IDBA_re-assembly_contigs.fa_assembly.RAST.CDS.1288 and bin33_IDBA_re-assembly_contigs.fa_assembly.RAST.CDS.2051 and bin33_IDBA_re-assembly_contigs.fa_assembly.RAST.CDS.2051_mRNA and bin33_IDBA_re-assembly_contigs.fa_assembly.RAST.CDS.2050_mRNA and bin33_IDBA_re-assembly_contigs.fa_assembly.RAST.CDS.2053_mRNA and bin33_IDBA_re-assembly_contigs.fa_assembly.RAST.CDS.1284_mRNA and bin33_IDBA_re-assembly_contigs.fa_assembly.RAST.CDS.1284 and bin33_IDBA_re-assembly_contigs.fa_assembly.RAST.CDS.1286 and bin33_IDBA_re-assembly_contigs.fa_assembly.RAST.CDS.2049 and bin33_IDBA_re-assembly_contigs.fa_assembly.RAST.CDS.2052_mRNA and bin33_IDBA_re-assembly_contigs.fa_assembly.RAST.CDS.2053 and bin33_IDBA_re-assembly_contigs.fa_assembly.RAST.CDS.2049_mRNA and bin33_IDBA_re-assembly_contigs.fa_assembly.RAST.CDS.2050 and bin33_IDBA_re-assembly_contigs.fa_assembly.RAST.CDS.2316_mRNA and bin33_IDBA_re-assembly_contigs.fa_assembly.RAST.CDS.2052.
- H2O [cytosol] + ATP [cytosol] + Vitamin B12 [extracellular space] → ADP [cytosol] + Phosphate [cytosol] + H+ [cytosol] + Vitamin B12 [cytosol]. Vitamin ABC transport, encoded by bin33_IDBA_re-assembly_contigs.fa_assembly.RAST.CDS.559 and bin33_IDBA_re-assembly_contigs.fa_assembly.RAST.CDS.558 and bin33_IDBA_re-assembly_contigs.fa_assembly.RAST.CDS.560 and bin33_IDBA_re-assembly_contigs.fa_assembly.RAST.CDS.350_mRNA and bin33_IDBA_re-assembly_contigs.fa_assembly.RAST.CDS.350.
- H2O [cytosol] + ATP [cytosol] + gly-glu-L [extracellular space] → ADP [cytosol] + Phosphate [cytosol] + H+ [cytosol] + gly-glu-L [cytosol]. Dipeptide transport via ABC system (gly-glu), encoded by bin33_IDBA_re-assembly_contigs.fa_assembly.RAST.CDS.841_mRNA and bin33_IDBA_re-assembly_contigs.fa_assembly.RAST.CDS.588 and bin33_IDBA_re-assembly_contigs.fa_assembly.RAST.CDS.588_mRNA and bin33_IDBA_re-assembly_contigs.fa_assembly.RAST.CDS.841.
- H2O [cytosol] + ATP [cytosol] + Ala-Gln [extracellular space] → ADP [cytosol] + Phosphate [cytosol] + H+ [cytosol] + Ala-Gln [cytosol]. oligopeptide-transporting ATPase (EC 3.6.3.23), encoded by bin33_IDBA_re-assembly_contigs.fa_assembly.RAST.CDS.841_mRNA and bin33_IDBA_re-assembly_contigs.fa_assembly.RAST.CDS.588 and bin33_IDBA_re-assembly_contigs.fa_assembly.RAST.CDS.588_mRNA and bin33_IDBA_re-assembly_contigs.fa_assembly.RAST.CDS.841.
- H2O [cytosol] + ATP [cytosol] + met-L-ala-L [extracellular space] → ADP [cytosol] + Phosphate [cytosol] + H+ [cytosol] + met-L-ala-L [cytosol]. Dipeptide transport via ABC system (met-ala) (EC 3.A.1.5.-), encoded by bin33_IDBA_re-assembly_contigs.fa_assembly.RAST.CDS.841_mRNA and bin33_IDBA_re-assembly_contigs.fa_assembly.RAST.CDS.588 and bin33_IDBA_re-assembly_contigs.fa_assembly.RAST.CDS.588_mRNA and bin33_IDBA_re-assembly_contigs.fa_assembly.RAST.CDS.841.
- H2O [cytosol] + ATP [cytosol] + gly-asn-L [extracellular space] → ADP [cytosol] + Phosphate [cytosol] + H+ [cytosol] + gly-asn-L [cytosol]. Dipeptide transport via ABC system (gly-asn) (EC 3.A.1.5.-), encoded by bin33_IDBA_re-assembly_contigs.fa_assembly.RAST.CDS.841_mRNA and bin33_IDBA_re-assembly_contigs.fa_assembly.RAST.CDS.588 and bin33_IDBA_re-assembly_contigs.fa_assembly.RAST.CDS.588_mRNA and bin33_IDBA_re-assembly_contigs.fa_assembly.RAST.CDS.841.
- H2O [cytosol] + ATP [cytosol] + Ala-His [extracellular space] → ADP [cytosol] + Phosphate [cytosol] + H+ [cytosol] + Ala-His [cytosol]. oligopeptide-transporting ATPase (EC 3.6.3.23), encoded by bin33_IDBA_re-assembly_contigs.fa_assembly.RAST.CDS.841_mRNA and bin33_IDBA_re-assembly_contigs.fa_assembly.RAST.CDS.588 and bin33_IDBA_re-assembly_contigs.fa_assembly.RAST.CDS.588_mRNA and bin33_IDBA_re-assembly_contigs.fa_assembly.RAST.CDS.841.
- H2O [cytosol] + ATP [cytosol] + Thiamin [extracellular space] → ADP [cytosol] + Phosphate [cytosol] + H+ [cytosol] + Thiamin [cytosol]. thiamine transport via ABC system (EC 7.6.2.p), encoded by bin33_IDBA_re-assembly_contigs.fa_assembly.RAST.CDS.723 and bin33_IDBA_re-assembly_contigs.fa_assembly.RAST.CDS.724 and bin33_IDBA_re-assembly_contigs.fa_assembly.RAST.CDS.723_mRNA and bin33_IDBA_re-assembly_contigs.fa_assembly.RAST.CDS.724_mRNA and bin33_IDBA_re-assembly_contigs.fa_assembly.RAST.CDS.725 and bin33_IDBA_re-assembly_contigs.fa_assembly.RAST.CDS.725_mRNA.
- H+ [extracellular space] + Tetrathionate [extracellular space] ⇌ H+ [cytosol] + Tetrathionate [cytosol]. Tetrathionate transport in via proton symport, no gene assigned.
- H+ [extracellular space] + D-Lactate [extracellular space] ⇌ H+ [cytosol] + D-Lactate [cytosol]. D-lactate transport via proton symport (periplasm), no gene assigned.
- AMP [extracellular space] + H+ [extracellular space] → AMP [cytosol] + H+ [cytosol]. AMP transport in/out via proton symport, no gene assigned.
- H+ [cytosol] + 5-Methylthio-D-ribose [cytosol] → H+ [extracellular space] + 5-Methylthio-D-ribose [extracellular space]. 5-Methylthio-D-ribose transport in/out via proton symport, no gene assigned.
- GSH [extracellular space] + H+ [extracellular space] → GSH [cytosol] + H+ [cytosol]. Glutathione transport via proton symport, no gene assigned.
- H+ [extracellular space] + Riboflavin [extracellular space] → H+ [cytosol] + Riboflavin [cytosol]. riboflavin transport in via proton symport, no gene assigned.
- H+ [extracellular space] + Chorismate [extracellular space] → H+ [cytosol] + Chorismate [cytosol]. chorismate transport in/out via proton symport, no gene assigned.
- H2O [cytosol] + ATP [cytosol] + BIOT [extracellular space] → ADP [cytosol] + Phosphate [cytosol] + H+ [cytosol] + BIOT [cytosol]. Biotin ABC transporter, no gene assigned.
- Ca2+ [extracellular space] + H+ [extracellular space] + Citrate [extracellular space] → Ca2+ [cytosol] + H+ [cytosol] + Citrate [cytosol]. citrate-Ca2+:H+ symporter, no gene assigned.
- H+ [extracellular space] + Folate [extracellular space] → H+ [cytosol] + Folate [cytosol]. folate transport via proton simport, no gene assigned.
- H2O [cytosol] + ATP [cytosol] + Cu2+ [extracellular space] → ADP [cytosol] + Phosphate [cytosol] + Cu2+ [cytosol] + H+ [cytosol]. Copper transport via ABC system, encoded by bin33_IDBA_re-assembly_contigs.fa_assembly.RAST.CDS.1075 and bin33_IDBA_re-assembly_contigs.fa_assembly.RAST.CDS.1413 and bin33_IDBA_re-assembly_contigs.fa_assembly.RAST.CDS.1739.
- H2O [cytosol] + ATP [cytosol] + Cu2+ [cytosol] → ADP [cytosol] + Phosphate [cytosol] + Cu2+ [extracellular space] + H+ [cytosol]. Copper-transporting ATPase (EC 3.6.3.-, 3.6.3.4), encoded by bin33_IDBA_re-assembly_contigs.fa_assembly.RAST.CDS.1075 and bin33_IDBA_re-assembly_contigs.fa_assembly.RAST.CDS.1413 and bin33_IDBA_re-assembly_contigs.fa_assembly.RAST.CDS.1739.
- H2O [cytosol] + ATP [cytosol] + D-Methionine [extracellular space] → ADP [cytosol] + Phosphate [cytosol] + H+ [cytosol] + D-Methionine [cytosol]. D-methionine transport via ABC system (EC 7.4.2.j), encoded by bin33_IDBA_re-assembly_contigs.fa_assembly.RAST.CDS.1154 and bin33_IDBA_re-assembly_contigs.fa_assembly.RAST.CDS.1152 and bin33_IDBA_re-assembly_contigs.fa_assembly.RAST.CDS.1152_mRNA and bin33_IDBA_re-assembly_contigs.fa_assembly.RAST.CDS.1154_mRNA.
- H+ [cytosol] + D-Methionine [cytosol] → H+ [extracellular space] + D-Methionine [extracellular space]. D-Methionine transport via proton symport, no gene assigned.
- H2O [cytosol] + ATP [cytosol] + D-Ribose [extracellular space] → ADP [cytosol] + Phosphate [cytosol] + H+ [cytosol] + D-Ribose [cytosol]. monosaccharide-transporting ATPase (EC 3.6.3.17), encoded by bin33_IDBA_re-assembly_contigs.fa_assembly.RAST.CDS.307_mRNA and bin33_IDBA_re-assembly_contigs.fa_assembly.RAST.CDS.307.
- H2O [cytosol] + ATP [cytosol] + D-Ribose [cytosol] → ADP [cytosol] + Phosphate [cytosol] + H+ [cytosol] + D-Ribose [extracellular space]. D-ribose transport out via ABC system (EC 3.A.1.2.-), encoded by bin33_IDBA_re-assembly_contigs.fa_assembly.RAST.CDS.307_mRNA and bin33_IDBA_re-assembly_contigs.fa_assembly.RAST.CDS.307.
- Zn2+ [extracellular space] + H+ [extracellular space] ⇌ Zn2+ [cytosol] + H+ [cytosol]. Zn2+:proton symport, encoded by bin33_IDBA_re-assembly_contigs.fa_assembly.RAST.CDS.1424_mRNA and bin33_IDBA_re-assembly_contigs.fa_assembly.RAST.CDS.1424 and bin33_IDBA_re-assembly_contigs.fa_assembly.RAST.CDS.1543 and bin33_IDBA_re-assembly_contigs.fa_assembly.RAST.CDS.1543_mRNA.
- Zn2+ [cytosol] + H+ [extracellular space] + K+ [extracellular space] → Zn2+ [extracellular space] + H+ [cytosol] + K+ [cytosol]. ZN2t4, no gene assigned.

Subsystem: Transport